# Nucleotide excision repair - Sphingobium sp. WTD-1
KEGG pathway spwt03420
Organism: Sphingobium sp. WTD-1 (Prokaryotes > Bacteria > Alphaproteobacteria > Sphingobium)
Projected from a reference pathway through KEGG orthologs, so not all of it need apply to this organism.
Only part of this genome's gene assignments is listed here.
Class: Genetic Information Processing > Replication and repair

Nucleotide excision repair (NER) is a mechanism to recognize and repair bulky DNA damage caused by compounds, environmental carcinogens, and exposure to UV-light. In humans hereditary defects in the NER pathway are linked to at least three diseases: xeroderma pigmentosum (XP), Cockayne syndrome (CS), and trichothiodystrophy (TTD). The repair of damaged DNA involves at least 30 polypeptides within two different sub-pathways of NER known as transcription-coupled repair (TCR-NER) and global genome repair (GGR-NER). TCR refers to the expedited repair of lesions located in the actively transcribed strand of genes by RNA polymerase II (RNAP II). In GGR-NER the first step of damage recognition involves XPC-hHR23B complex together with XPE complex (in prokaryotes, uvrAB complex). The following steps of GGR-NER and TCR-NER are similar.

Genes:
- ligA (N6H05_21720): DNA ligase (NAD+) [K01972; EC 6.5.1.2]
- polA (N6H05_10955): DNA polymerase I [K02335; EC 2.7.7.7]
- N6H05_13075: UvrD-helicase domain-containing protein [K03657; EC 5.6.2.4]
- uvrA (N6H05_18575): excinuclease ABC subunit UvrA [K03701]
- uvrB (N6H05_00850): excinuclease ABC subunit B [K03702]
- uvrC (N6H05_14170): excinuclease ABC subunit C [K03703]
- mfd (N6H05_13540): transcription-repair coupling factor (superfamily II helicase) [K03723; EC 5.6.2.4]
